TCA cycle in an organism or community that the file does not name
Subsystem of SRR9220099.asm1 (Gibbons-Lab/2021_microbiome_course_data), a genome-scale metabolic model of an organism or community that the file does not name. It holds 4 reactions and 7 genes.
The model file names no subsystems; reactions are grouped by the subsystem or pathway that their identifiers have in BiGG, VMH, KEGG or MetaCyc, so a group may be only a fragment of its pathway.

reaction | equation | compartment | EC | gene rule | PMID
FRD5 | Fumarate + Menaquinol 6 -> Menaquinone 6 + Succinate | cytosol | 1.3.99.1 | k141_98_117 | -
PC: Pyruvate carboxylase | ATP + Bicarbonate + Pyruvate -> ADP + H+ + Oxaloacetate + Phosphate | cytosol | 6.4.1.1 | k141_8_18 or k141_8_19 | -
PDHcr: Pyruvate dehydrogenase (dihydrolipoamide dehydrogenase) reversible | Dihydrolipoamide + NAD+ -> H+ + Lipoamide + NADH | cytosol | 1.8.1.4 | k141_10_13 or k141_174_179 or k141_61_32 | -
AKGDa: Oxoglutarate dehydrogenase (lipoamide) | 2-Oxoglutarate + H+ + Lipoamide <-> CO2 + S Succinyldihydrolipoamide | cytosol | 1.2.4.2 | k141_210_24 | -

Genes: k141_210_24, k141_98_117, k141_8_18, k141_8_19, k141_10_13, k141_174_179, k141_61_32